# Carbon metabolism - Enterococcus saigonensis
KEGG pathway esg01200
Organism: Enterococcus saigonensis (Prokaryotes > Bacteria > Bacilli > Enterococcus)
Derived from the reference map by orthology, which does not show that the pathway is active here.
Class: Pathway map

Carbon metabolism is the most basic aspect of life. This map presents an overall view of central carbon metabolism, where the number of carbons is shown for each compound denoted by a circle, excluding a cofactor (CoA, CoM, THF, or THMPT) that is replaced by an asterisk. The map contains carbon utilization pathways of glycolysis (map00010), pentose phosphate pathway (map00030), and citrate cycle (map00020), and six known carbon fixation pathways (map00710 and map00720) as well as some pathways of methane metabolism (map00680). The six carbon fixation pathways are: (1) reductive pentose phosphate cycle (Calvin cycle) in plants and cyanobacteria that perform oxygenic photosynthesis, (2) reductive citrate cycle in photosynthetic green sulfur bacteria and some chemolithoautotrophs, (3) 3-hydroxypropionate bi-cycle in photosynthetic green nonsulfur bacteria, two variants of 4-hydroxybutyrate pathways in Crenarchaeota called (4) hydroxypropionate-hydroxybutyrate cycle and (5) dicarboxylate-hydroxybutyrate cycle, and (6) reductive acetyl-CoA pathway in methanogenic bacteria.

Glycolysis (Embden-Meyerhof pathway), glucose => pyruvate (module M00001, complete in this genome):
1) alpha-D-Glucose => alpha-D-Glucose 6-phosphate. ATP + alpha-D-Glucose <=> ADP + alpha-D-Glucose 6-phosphate (R01786, EC 2.7.1.2). Catalysed by glucokinase: glcK_1 (EsVE80_08170), glcK_2 (EsVE80_10470).
2) alpha-D-Glucose 6-phosphate <=> D-Fructose 6-phosphate (R13199, EC 5.3.1.9). Catalysed by glucose-6-phosphate isomerase: pgi (EsVE80_16170).
3) D-Fructose 6-phosphate => D-Fructose 1,6-bisphosphate. ATP + D-Fructose 6-phosphate <=> ADP + D-Fructose 1,6-bisphosphate (R00756, EC 2.7.1.11). Catalysed by 6-phosphofructokinase 1: pfkA (EsVE80_15950).
4) D-Fructose 1,6-bisphosphate <=> Glycerone phosphate + D-Glyceraldehyde 3-phosphate (R01068, EC 4.1.2.13). Catalysed by fructose-bisphosphate aldolase, class II: fba (EsVE80_06340).
5) Glycerone phosphate <=> D-Glyceraldehyde 3-phosphate. D-Glyceraldehyde 3-phosphate <=> Glycerone phosphate (R01015, EC 5.3.1.1). Catalysed by triosephosphate isomerase (TIM): tpiA (EsVE80_17230).
6) D-Glyceraldehyde 3-phosphate <=> 3-Phospho-D-glyceroyl phosphate. D-Glyceraldehyde 3-phosphate + Orthophosphate + NAD+ <=> 3-Phospho-D-glyceroyl phosphate + NADH + H+ (R01061, EC 1.2.1.12). Catalysed by glyceraldehyde 3-phosphate dehydrogenase (phosphorylating): gap (EsVE80_17250).
7) 3-Phospho-D-glyceroyl phosphate <=> 3-Phospho-D-glycerate. ATP + 3-Phospho-D-glycerate <=> ADP + 3-Phospho-D-glyceroyl phosphate (R01512, EC 2.7.2.3). Catalysed by phosphoglycerate kinase: pgk (EsVE80_17240).
8) 3-Phospho-D-glycerate <=> 2-Phospho-D-glycerate. 2-Phospho-D-glycerate <=> 3-Phospho-D-glycerate (R01518, EC 5.4.2.11). Catalysed by 2,3-bisphosphoglycerate-dependent phosphoglycerate mutase: gpmA3 (EsVE80_11710), gpmA (EsVE80_23230).
9) 2-Phospho-D-glycerate <=> Phosphoenolpyruvate. 2-Phospho-D-glycerate <=> Phosphoenolpyruvate + H2O (R00658, EC 4.2.1.11). Catalysed by enolase 1/2/3: eno2 (EsVE80_03260), eno (EsVE80_17220).
10) Phosphoenolpyruvate => Pyruvate. ATP + Pyruvate <=> ADP + Phosphoenolpyruvate (R00200, EC 2.7.1.40). Catalysed by pyruvate kinase: pyk (EsVE80_15940).

Pentose phosphate pathway, oxidative phase, glucose-6P => ribulose-5P (module M00006, complete in this genome):
1) beta-D-Glucose 6-phosphate => D-Glucono-1,5-lactone 6-phosphate. beta-D-Glucose 6-phosphate + NADP+ <=> D-Glucono-1,5-lactone 6-phosphate + NADPH + H+ (R02736, EC 1.1.1.363, 1.1.1.49). Catalysed by glucose-6-phosphate 1-dehydrogenase: zwf (EsVE80_08460). Alternatively: beta-D-Glucose 6-phosphate + NAD+ <=> D-Glucono-1,5-lactone 6-phosphate + NADH + H+ (R10907, EC 1.1.1.363). Catalysed by glucose-6-phosphate 1-dehydrogenase: zwf.
2) D-Glucono-1,5-lactone 6-phosphate => 6-Phospho-D-gluconate. D-Glucono-1,5-lactone 6-phosphate + H2O <=> 6-Phospho-D-gluconate (R02035, EC 3.1.1.31). Catalysed by 6-phosphogluconolactonase: EsVE80_04070.
3) 6-Phospho-D-gluconate => D-Ribulose 5-phosphate. 6-Phospho-D-gluconate + NADP+ <=> D-Ribulose 5-phosphate + CO2 + NADPH + H+ (R01528, EC 1.1.1.44). Catalysed by 6-phosphogluconate dehydrogenase: gnd (EsVE80_15910). Alternatively: 6-Phospho-D-gluconate + NAD+ <=> D-Ribulose 5-phosphate + CO2 + NADH + H+ (R10221, EC 1.1.1.343). Catalysed by 6-phosphogluconate dehydrogenase: gnd.

Formaldehyde assimilation, ribulose monophosphate pathway (module M00345, complete in this genome):
1) D-Ribulose 5-phosphate + Formaldehyde <=> D-arabino-Hex-3-ulose 6-phosphate (R05338, EC 4.1.2.43). Catalysed by 3-hexulose-6-phosphate synthase: EsVE80_07410.
2) D-arabino-Hex-3-ulose 6-phosphate <=> D-Fructose 6-phosphate (R05339, EC 5.3.1.27). Catalysed by 6-phospho-3-hexuloisomerase: EsVE80_07420.
3) D-Fructose 6-phosphate => D-Fructose 1,6-bisphosphate. Reaction R00756 (pfkA), as in step 3 of module M00001.
4) D-Fructose 1,6-bisphosphate <=> D-Glyceraldehyde 3-phosphate. Reaction R01068 (fba), as in step 4 of module M00001.

Pyruvate oxidation, pyruvate => acetyl-CoA (module M00307, complete in this genome):
1) Pyruvate + Thiamin diphosphate => 2-(alpha-Hydroxyethyl)thiamine diphosphate. Pyruvate + Thiamin diphosphate <=> 2-(alpha-Hydroxyethyl)thiamine diphosphate + CO2 (R00014, EC 1.2.4.1). Catalysed by pyruvate dehydrogenase E1 component subunit alpha: pdhA (EsVE80_15050); pyruvate dehydrogenase E1 component subunit beta: pdhB (EsVE80_15040).
2) 2-(alpha-Hydroxyethyl)thiamine diphosphate + Enzyme N6-(lipoyl)lysine <=> [Dihydrolipoyllysine-residue acetyltransferase] S-acetyldihydrolipoyllysine + Thiamin diphosphate (R03270, EC 1.2.4.1). Catalysed by pyruvate dehydrogenase E1 component subunit alpha: pdhA; pyruvate dehydrogenase E1 component subunit beta: pdhB.
3) [Dihydrolipoyllysine-residue acetyltransferase] S-acetyldihydrolipoyllysine => Acetyl-CoA + Enzyme N6-(dihydrolipoyl)lysine. Acetyl-CoA + Enzyme N6-(dihydrolipoyl)lysine <=> CoA + [Dihydrolipoyllysine-residue acetyltransferase] S-acetyldihydrolipoyllysine (R02569, EC 2.3.1.12). Catalysed by pyruvate dehydrogenase E2 component (dihydrolipoyllysine-residue acetyltransferase): aceF (EsVE80_15030).
- Alternative to steps 1-3: Pyruvate => Acetyl-CoA. Pyruvate + CoA + NAD+ <=> Acetyl-CoA + CO2 + NADH + H+ (R00209, EC 1.2.1.104). Catalysed by pyruvate dehydrogenase E1 component subunit alpha: pdhA; pyruvate dehydrogenase E1 component subunit beta: pdhB; dihydrolipoyl dehydrogenase: lpdA (EsVE80_15020); pyruvate dehydrogenase E2 component (dihydrolipoyllysine-residue acetyltransferase): aceF. Alternatively: 2 Reduced ferredoxin + Acetyl-CoA + CO2 + 2 H+ <=> 2 Oxidized ferredoxin + Pyruvate + CoA (R01196, EC 1.2.7.1). Catalysed by pyruvate-ferredoxin/flavodoxin oxidoreductase: EsVE80_11610. Alternatively: Pyruvate + CoA + Oxidized flavodoxin <=> Acetyl-CoA + CO2 + Reduced flavodoxin (R10866, EC 1.2.8.1). Catalysed by pyruvate-ferredoxin/flavodoxin oxidoreductase: EsVE80_11610.
4) Enzyme N6-(dihydrolipoyl)lysine => Enzyme N6-(lipoyl)lysine. Enzyme N6-(dihydrolipoyl)lysine + NAD+ <=> Enzyme N6-(lipoyl)lysine + NADH + H+ (R07618, EC 1.8.1.4). Catalysed by dihydrolipoyl dehydrogenase: lpdA.

Cysteine biosynthesis, serine => cysteine (module M00021, complete in this genome):
1) L-Serine => O-Acetyl-L-serine. L-Serine + Acetyl-CoA <=> O-Acetyl-L-serine + CoA (R00586, EC 2.3.1.30). Catalysed by serine O-acetyltransferase: cysE (EsVE80_01490).
2) O-Acetyl-L-serine + Hydrogen sulfide => L-Cysteine. O-Acetyl-L-serine + Hydrogen sulfide <=> L-Cysteine + Acetate (R00897, EC 2.5.1.47). Catalysed by cysteine synthase: cysK (EsVE80_13040), cysM (EsVE80_20210).

Phosphate acetyltransferase-acetate kinase pathway, acetyl-CoA => acetate (module M00579, complete in this genome):
1) Acetyl-CoA <=> Acetyl phosphate. Acetyl-CoA + Orthophosphate <=> CoA + Acetyl phosphate (R00230, EC 2.3.1.8). Catalysed by phosphate acetyltransferase: pta (EsVE80_18590).
2) Acetyl phosphate <=> Acetate. ATP + Acetate <=> ADP + Acetyl phosphate (R00315, EC 2.7.2.1). Catalysed by acetate kinase: ackA (EsVE80_03160).

Pentose phosphate pathway (Pentose phosphate cycle) (module M00004, partly present):
1) beta-D-Glucose 6-phosphate => D-Glucono-1,5-lactone 6-phosphate. Reaction R02736 (zwf), as in step 1 of module M00006. Alternatively: Reaction R10907 (zwf), as in step 1 of module M00006.
2) D-Glucono-1,5-lactone 6-phosphate => 6-Phospho-D-gluconate. Reaction R02035 (EsVE80_04070), as in step 2 of module M00006.
3) 6-Phospho-D-gluconate => D-Ribulose 5-phosphate. Reaction R01528 (gnd), as in step 3 of module M00006. Alternatively: Reaction R10221 (gnd), as in step 3 of module M00006.
4) D-Ribulose 5-phosphate <=> D-Xylulose 5-phosphate (R01529, EC 5.1.3.1). Catalysed by ribulose-phosphate 3-epimerase: rpe (EsVE80_02420).
5) From the product of step 3: D-Ribulose 5-phosphate <=> D-Ribose 5-phosphate. D-Ribose 5-phosphate <=> D-Ribulose 5-phosphate (R01056, EC 5.3.1.6). Catalysed by ribose 5-phosphate isomerase A: rpiA (EsVE80_23210).
6) D-Ribose 5-phosphate + D-Xylulose 5-phosphate <=> Sedoheptulose 7-phosphate + D-Glyceraldehyde 3-phosphate. Sedoheptulose 7-phosphate + D-Glyceraldehyde 3-phosphate <=> D-Ribose 5-phosphate + D-Xylulose 5-phosphate (R01641, EC 2.2.1.1). Catalysed by transketolase: tktA (EsVE80_13060).
7) Sedoheptulose 7-phosphate + D-Glyceraldehyde 3-phosphate <=> D-Erythrose 4-phosphate + D-Fructose 6-phosphate. Reaction R08575. No gene is listed for this step.
8) D-Erythrose 4-phosphate + D-Xylulose 5-phosphate <=> D-Fructose 6-phosphate + D-Glyceraldehyde 3-phosphate. D-Fructose 6-phosphate + D-Glyceraldehyde 3-phosphate <=> D-Erythrose 4-phosphate + D-Xylulose 5-phosphate (R01067, EC 2.2.1.1). Catalysed by transketolase: tktA.
9) D-Fructose 6-phosphate <=> alpha-D-Glucose 6-phosphate. Reaction R13199 (pgi), as in step 2 of module M00001.
10) alpha-D-Glucose 6-phosphate <=> beta-D-Glucose 6-phosphate (R02739, EC 5.3.1.9). Catalysed by glucose-6-phosphate isomerase: pgi.

Semi-phosphorylative Entner-Doudoroff pathway, gluconate => glycerate-3P (module M00308, partly present):
1) D-Gluconic acid => 2-Dehydro-3-deoxy-D-gluconate. Reaction R01538. No gene is listed for this step.
2) 2-Dehydro-3-deoxy-D-gluconate => 2-Dehydro-3-deoxy-6-phospho-D-gluconate. ATP + 2-Dehydro-3-deoxy-D-gluconate <=> ADP + 2-Dehydro-3-deoxy-6-phospho-D-gluconate (R01541, EC 2.7.1.45). Catalysed by 2-dehydro-3-deoxygluconokinase: kdgK (EsVE80_07400).
3) 2-Dehydro-3-deoxy-6-phospho-D-gluconate <=> D-Glyceraldehyde 3-phosphate + Pyruvate (R05605, EC 4.1.2.14). Catalysed by 2-dehydro-3-deoxyphosphogluconate aldolase / (4S)-4-hydroxy-2-oxoglutarate aldolase: eda-1 (EsVE80_07430).
4) D-Glyceraldehyde 3-phosphate <=> 3-Phospho-D-glyceroyl phosphate. Reaction R01061 (gap), as in step 6 of module M00001.
5) 3-Phospho-D-glyceroyl phosphate <=> 3-Phospho-D-glycerate. Reaction R01512 (pgk), as in step 7 of module M00001.

Serine biosynthesis, glycerate-3P => serine (module M00020, partly present):
1) 3-Phospho-D-glycerate => 3-Phosphonooxypyruvate. 3-Phospho-D-glycerate + NAD+ <=> 3-Phosphonooxypyruvate + NADH + H+ (R01513, EC 1.1.1.95). Catalysed by D-3-phosphoglycerate dehydrogenase / 2-oxoglutarate reductase: EsVE80_05370.
2) 3-Phosphonooxypyruvate => O-Phospho-L-serine. O-Phospho-L-serine + 2-Oxoglutarate <=> 3-Phosphonooxypyruvate + L-Glutamate (R04173, EC 2.6.1.52). Catalysed by phosphoserine aminotransferase: serC (EsVE80_05380).
3) O-Phospho-L-serine => L-Serine. Reaction R00582. No gene is listed for this step.

Further reactions:
- Acetyl-CoA => Malonyl-CoA. ATP + Acetyl-CoA + HCO3- <=> ADP + Orthophosphate + Malonyl-CoA (R00742, EC 6.4.1.2). Catalysed by acetyl-CoA carboxylase, biotin carboxylase subunit: accC (EsVE80_11100); acetyl-CoA carboxylase carboxyl transferase subunit alpha: accA (EsVE80_11120); acetyl-CoA carboxylase carboxyl transferase subunit beta: accD (EsVE80_11110); acetyl-CoA carboxylase biotin carboxyl carrier protein: accB (EsVE80_11080).
- D-Erythrose 4-phosphate + Glycerone phosphate => Sedoheptulose 1,7-bisphosphate. Sedoheptulose 1,7-bisphosphate <=> Glycerone phosphate + D-Erythrose 4-phosphate (R01829, EC 4.1.2.13). Catalysed by fructose-bisphosphate aldolase, class II: fba.
- Pyruvate => Phosphoenolpyruvate. ATP + Pyruvate + Orthophosphate <=> AMP + Phosphoenolpyruvate + Diphosphate (R00206, EC 2.7.9.1). Catalysed by pyruvate, orthophosphate dikinase: EsVE80_16350.
- Pyruvate => Oxaloacetate. ATP + Pyruvate + HCO3- <=> ADP + Orthophosphate + Oxaloacetate (R00344, EC 6.4.1.1). Catalysed by pyruvate carboxylase: pycA (EsVE80_14960).
- Glycine => L-Serine. 5,10-Methylenetetrahydrofolate + Glycine + H2O <=> Tetrahydrofolate + L-Serine (R00945, EC 2.1.2.1). Catalysed by glycine hydroxymethyltransferase: glyA (EsVE80_04370).
- Glycine => Ammonia. Glycine + Tetrahydrofolate + NAD+ <=> 5,10-Methylenetetrahydrofolate + Ammonia + CO2 + NADH + H+ (R01221, EC 1.4.1.27). Catalysed by dihydrolipoyl dehydrogenase: lpdA; glycine cleavage system H protein: gcvH (EsVE80_04440).
- Formate + Tetrahydrofolate => 10-Formyltetrahydrofolate. Tetrahydrofolate + Formate + ATP <=> ADP + Orthophosphate + 10-Formyltetrahydrofolate (R00943, EC 6.3.4.3). Catalysed by formate--tetrahydrofolate ligase: fhs2 (EsVE80_00980), fhs1 (EsVE80_09200).
- 10-Formyltetrahydrofolate => 5,10-Methenyltetrahydrofolate. 5,10-Methenyltetrahydrofolate + H2O <=> 10-Formyltetrahydrofolate + H+ (R01655, EC 3.5.4.9). Catalysed by methylenetetrahydrofolate dehydrogenase (NADP+) / methenyltetrahydrofolate cyclohydrolase: folD (EsVE80_08210); methenyltetrahydrofolate cyclohydrolase: EsVE80_00970.
- 5,10-Methenyltetrahydrofolate => 5,10-Methylenetetrahydrofolate. 5,10-Methylenetetrahydrofolate + NADP+ <=> 5,10-Methenyltetrahydrofolate + NADPH (R01220, EC 1.5.1.5). Catalysed by methylenetetrahydrofolate dehydrogenase (NADP+) / methenyltetrahydrofolate cyclohydrolase: folD.
- Oxaloacetate => Phosphoenolpyruvate. ATP + Oxaloacetate <=> ADP + Phosphoenolpyruvate + CO2 (R00341, EC 4.1.1.49). Catalysed by phosphoenolpyruvate carboxykinase (ATP): EsVE80_03450.
- Dihydrolipoylprotein => Lipoylprotein. Dihydrolipoylprotein + NAD+ <=> Lipoylprotein + NADH + H+ (R03815, EC 1.8.1.4). Catalysed by dihydrolipoyl dehydrogenase: lpdA.
- D-Ribose 5-phosphate <=> 5-Phospho-alpha-D-ribose 1-diphosphate. ATP + D-Ribose 5-phosphate <=> AMP + 5-Phospho-alpha-D-ribose 1-diphosphate (R01049, EC 2.7.6.1). Catalysed by ribose-phosphate pyrophosphokinase: prsA4 (EsVE80_02190), prsA (EsVE80_03620).
- 2-Oxoglutarate => Succinyl-CoA. 2-Oxoglutarate + CoA + NAD+ <=> Succinyl-CoA + CO2 + NADH + H+ (R08549, EC 1.2.1.105). Catalysed by dihydrolipoyl dehydrogenase: lpdA.
- alpha-D-Glucose 6-phosphate <=> beta-D-Fructose 6-phosphate (R02740, EC 5.3.1.9). Catalysed by glucose-6-phosphate isomerase: pgi.
- L-Serine => Ammonia + Pyruvate. L-Serine <=> Pyruvate + Ammonia (R00220, EC 4.3.1.17, 4.3.1.19). Catalysed by L-serine dehydratase: sdhB (EsVE80_19110), sdhA (EsVE80_19120); threonine dehydratase: tdcB (EsVE80_07600), ilvA (EsVE80_10280).
- Ammonia => Carbamoyl phosphate. ATP + Ammonia + HCO3- <=> ADP + Carbamoyl phosphate + H2O (R00150, EC 2.7.2.2). Catalysed by carbamate kinase: arcC1 (EsVE80_07570), arcC (EsVE80_10620).
- D-Gluconic acid => 6-Phospho-D-gluconate. ATP + D-Gluconic acid <=> ADP + 6-Phospho-D-gluconate (R01737, EC 2.7.1.12). Catalysed by gluconokinase: EsVE80_07460.

Modules complete in this genome:
- Cysteine biosynthesis, serine => cysteine (M00021)
- Formaldehyde assimilation, ribulose monophosphate pathway (M00345)
- Glycolysis, core module involving three-carbon compounds (M00002)
- PRPP biosynthesis, ribose-5P => PRPP (M00005)
- Pentose phosphate pathway, oxidative phase, glucose-6P => ribulose-5P (M00006)
- Glycolysis (Embden-Meyerhof pathway), glucose => pyruvate (M00001)
- Phosphate acetyltransferase-acetate kinase pathway, acetyl-CoA => acetate (M00579)
- Pentose phosphate pathway, archaea, fructose-6P => ribose-5P (M00580)
- Pyruvate oxidation, pyruvate => acetyl-CoA (M00307)
